Path2Models BMID000000141540: Biosynthesis of ansamycins
Organism: Moranella endobia (strain PCIT)
1 reaction and 1 gene.
The model assigns no subsystems; reactions are grouped by the KEGG pathway of their KEGG reaction, so a group may be only a fragment of its pathway. Arrows are two-way because the pipeline did not curate directions.

1. sedoheptulose-7-phosphate:D-glyceraldehyde-3-phosphate glycolaldehydetransferase, EC 2.2.1.-, 2.2.1.1
   sedoheptulose 7-phosphate(2-) + 1-deoxy-1-imino-D-erythrose 4-phosphate <=> 3-amino-3-deoxy-D-fructose 6-phosphate + D-ribose 5-phosphate  (intracellular)
   Genes: MEPCIT_281